Cardiolipin Biosynthesis CL(a-13:0/i-15:0/i-12:0/i-22:0) (SMP0046346, PW047252)

Organism: Homo sapiens
Category: Disease

Summary
Cardiolipin (CL) is an important component of the inner mitochondrial membrane where it constitutes about 20% of the total lipid composition. It is essential for the optimal function of numerous enzymes that are involved in mitochondrial energy metabolism. (Wikipedia) Cardiolipin biosynthesis occurs mainly in the mitochondria, but there also exists an alternative synthesis route for CDP-diacylglycerol that takes place in the endoplasmic reticulum. This second route may supplement this pathway. All membrane-localized enzymes are coloured dark green in the image. First, dihydroxyacetone phosphate (or glycerone phosphate) from glycolysis is used by the cytosolic enzyme glycerol-3-phosphate dehydrogenase [NAD(+)] to synthesize sn-glycerol 3-phosphate. Second, the mitochondrial outer membrane enzyme glycerol-3-phosphate acyltransferase esterifies an acyl-group to the sn-1 position of sn-glycerol 3-phosphate to form 1-acyl-sn-glycerol 3-phosphate (lysophosphatidic acid or LPA). Third, the enzyme 1-acyl-sn-glycerol-3-phosphate acyltransferase converts LPA into phosphatidic acid (PA or 1,2-diacyl-sn-glycerol 3-phosphate) by esterifying an acyl-group to the sn-2 position of the glycerol backbone. PA is then transferred to the inner mitochondrial membrane to continue cardiolipin synthesis. Fourth, magnesium-dependent phosphatidate cytidylyltransferase catalyzes the conversion of PA into CDP-diacylglycerol. Fifth, CDP-diacylglycerol--glycerol-3-phosphate 3-phosphatidyltransferase synthesizes phosphatidylglycerophosphate (PGP). Sixth, phosphatidylglycerophosphatase and protein-tyrosine phosphatase dephosphorylates PGP to form phosphatidylglycerol (PG). Last, cardiolipin synthase catalyzes the synthesis of cardiolipin by transferring a phosphatidyl group from a second CDP-diacylglycerol to PG. It requires a divalent metal cation cofactor. Newly synthesized cardiolipins undergo remodeling, a process carried out by the enzyme tafazzin. A mutated tafazzin gene disrupts this post-synthetic remodeling and causes Barth syndrome (BTHS), an X-linked human disease (PMID: 16973164). BTHS patients seem to lack acyl specificity and consequently, many potential cardiolipin species can exist (PMID: 16226238).

Reactions
1. NADH + Dihydroxyacetone phosphate + Hydrogen Ion => NAD + Glycerol 3-phosphate; catalyst: Glycerol-3-phosphate dehydrogenase [NAD(+)], cytoplasmic (GPD1)
2. Anteisotridecanoyl-CoA + Glycerol 3-phosphate => Coenzyme A + LPA(a-13:0/0:0); catalyst: Glycerol-3-phosphate acyltransferase 1, mitochondrial (GPAM)
3. Isopentadecanoyl-CoA + LPA(a-13:0/0:0) => Coenzyme A + PA(a-13:0/i-15:0); catalyst: 1-acyl-sn-glycerol-3-phosphate acyltransferase epsilon (AGPAT5)
4. Cytidine triphosphate + PA(a-13:0/i-15:0) => CDP-DG(a-13:0/i-15:0) + Pyrophosphate; catalyst: Phosphatidate cytidylyltransferase 2 (CDS2); EC 2.7.7.41
5. CDP-DG(a-13:0/i-15:0) + Glycerol 3-phosphate => Cytidine monophosphate + PGP(a-13:0/i-15:0); catalyst: CDP-diacylglycerol--glycerol-3-phosphate 3-phosphatidyltransferase, mitochondrial (PGS1); EC 2.7.8.5
6. Water + PGP(a-13:0/i-15:0) => PG(a-13:0/i-15:0) + Phosphate; catalyst: Phosphatidylglycerophosphatase and protein-tyrosine phosphatase 1 (PTPMT1)
7. CDP-DG(i-12:0/i-22:0) + PG(a-13:0/i-15:0) => Cytidine monophosphate + CL(a-13:0/i-15:0/i-12:0/i-22:0); catalyst: Cardiolipin synthase (CRLS1)

Linked pathways
Glycolysis via Dihydroxyacetone phosphate

Proteins
Phosphatidate cytidylyltransferase 2 (CDS2, O95674); Cardiolipin synthase (CRLS1, Q9UJA2); CDP-diacylglycerol--glycerol-3-phosphate 3-phosphatidyltransferase, mitochondrial (PGS1, Q32NB8); Glycerol-3-phosphate acyltransferase 1, mitochondrial (GPAM, Q9HCL2); Glycerol-3-phosphate dehydrogenase [NAD(+)], cytoplasmic (GPD1, P21695); Phosphatidylglycerophosphatase and protein-tyrosine phosphatase 1 (PTPMT1, Q8WUK0); 1-acyl-sn-glycerol-3-phosphate acyltransferase epsilon (AGPAT5, Q9NUQ2)

Metabolites
Anteisotridecanoyl-CoA; CDP-DG(a-13:0/i-15:0); CDP-DG(i-12:0/i-22:0); CL(a-13:0/i-15:0/i-12:0/i-22:0); Coenzyme A; Cytidine monophosphate; Cytidine triphosphate; Dihydroxyacetone phosphate; Glycerol 3-phosphate; Hydrogen Ion; Isopentadecanoyl-CoA; LPA(a-13:0/0:0); NAD; NADH; PA(a-13:0/i-15:0); PG(a-13:0/i-15:0); PGP(a-13:0/i-15:0); Phosphate; Pyrophosphate; Water

References
PMID 16678169, PMID 21173190, PMID 22409430, PMID 18238778, PMID 16460752, PMID 24549054, PMID 7772607, PMID 14702039, PMID 17974005